Arginine and proline metabolism - Acidovorax sp. DW039
KEGG pathway aciq00330
Organism: Acidovorax sp. DW039 (Prokaryotes > Bacteria > Betaproteobacteria > Acidovorax)
Genes are placed on KEGG's reference pathway by orthology. The organism may not use every step.
Class: Metabolism > Amino acid metabolism

[Proline biosynthesis, glutamate => proline (module M00015, complete in this genome)]
1) L-Glutamate => L-Glutamyl 5-phosphate. ATP + L-Glutamate <=> ADP + L-Glutamyl 5-phosphate (R00239, EC 2.7.2.11). Catalysed by glutamate 5-kinase: ACDW_34710.
2) L-Glutamyl 5-phosphate => L-Glutamate 5-semialdehyde. L-Glutamate 5-semialdehyde + Orthophosphate + NADP+ <=> L-Glutamyl 5-phosphate + NADPH + H+ (R03313, EC 1.2.1.41). Catalysed by glutamate-5-semialdehyde dehydrogenase: ACDW_39360.
3) L-Glutamate 5-semialdehyde <=> (S)-1-Pyrroline-5-carboxylate. L-Glutamate 5-semialdehyde <=> (S)-1-Pyrroline-5-carboxylate + H2O (R03314). Non-enzymatic.
4) (S)-1-Pyrroline-5-carboxylate <=> L-Proline. L-Proline + NADP+ <=> (S)-1-Pyrroline-5-carboxylate + NADPH + H+ (R01251, EC 1.5.1.2). Catalysed by pyrroline-5-carboxylate reductase: ACDW_38430.

[Proline degradation, proline => glutamate (module M00970, complete in this genome)]
1) L-Proline => (S)-1-Pyrroline-5-carboxylate. L-Proline + Quinone <=> (S)-1-Pyrroline-5-carboxylate + Hydroquinone (R01253, EC 1.5.5.2). Catalysed by RHH-type transcriptional regulator, proline utilization regulon repressor / proline dehydrogenase / delta 1-pyrroline-5-carboxylate dehydrogenase: putA (ACDW_28430).
2) (S)-1-Pyrroline-5-carboxylate <=> L-Glutamate 5-semialdehyde. L-Glutamate 5-semialdehyde <=> (S)-1-Pyrroline-5-carboxylate + H2O (R03314). Non-enzymatic.
3) L-Glutamate 5-semialdehyde => L-Glutamate. L-Glutamate 5-semialdehyde + NADP+ + H2O <=> L-Glutamate + NADPH + H+ (R13148, EC 1.2.1.88). Catalysed by RHH-type transcriptional regulator, proline utilization regulon repressor / proline dehydrogenase / delta 1-pyrroline-5-carboxylate dehydrogenase: putA.

[Polyamine biosynthesis, arginine => agmatine => putrescine => spermidine (module M00133, partly present)]
1) L-Arginine => Agmatine. L-Arginine <=> Agmatine + CO2 (R00566, EC 4.1.1.19). Catalysed by arginine decarboxylase: ACDW_29320.
2) Agmatine => Putrescine. Reaction R01157. No gene is listed for this step.
3) New starting compound: S-Adenosyl-L-methionine => S-Adenosylmethioninamine. S-Adenosyl-L-methionine + H+ <=> S-Adenosylmethioninamine + CO2 (R00178, EC 4.1.1.50). Catalysed by S-adenosylmethionine decarboxylase: speD (ACDW_39970).
4) S-Adenosylmethioninamine + Putrescine => Spermidine. S-Adenosylmethioninamine + Putrescine <=> 5'-Methylthioadenosine + Spermidine (R01920, EC 2.5.1.16). Catalysed by spermidine synthase: ACDW_40850.

[Further reactions]
  N4-Acetylaminobutanal => 4-Acetamidobutanoate. N4-Acetylaminobutanal + NAD+ + H2O <=> 4-Acetamidobutanoate + NADH + H+ (R05050, EC 1.2.1.3). Catalysed by aldehyde dehydrogenase (NAD+): ACDW_25820, ACDW_44620, ACDW_45070.
  (S)-1-Pyrroline-5-carboxylate <=> L-Proline. L-Proline + NAD+ <=> (S)-1-Pyrroline-5-carboxylate + NADH + H+ (R01248, EC 1.5.1.2). Catalysed by pyrroline-5-carboxylate reductase: ACDW_38430.
  L-Arginine => L-Ornithine. L-Arginine + H2O <=> L-Ornithine + Urea (R00551, EC 3.5.3.1). Catalysed by arginase: rocF (ACDW_39430).
  4-Guanidinobutanamide => 4-Guanidinobutanoate. 4-Guanidinobutanamide + H2O <=> 4-Guanidinobutanoate + Ammonia (R03180, EC 3.5.1.4). Catalysed by amidase: ACDW_21670.
  4-Aminobutyraldehyde => 4-Aminobutanoate. 4-Aminobutyraldehyde + NADP+ + H2O <=> 4-Aminobutanoate + NADPH + H+ (R01986, EC 1.2.1.3). Catalysed by aldehyde dehydrogenase (NAD+): ACDW_25820, ACDW_44620, ACDW_45070.
  4-Aminobutyraldehyde => 4-Aminobutanoate. 4-Aminobutyraldehyde + NAD+ + H2O <=> 4-Aminobutanoate + NADH + H+ (R02549, EC 1.2.1.3). Catalysed by aldehyde dehydrogenase (NAD+): ACDW_25820, ACDW_44620, ACDW_45070.
  Creatinine <=> Creatine. Creatinine + H2O <=> Creatine (R01884, EC 3.5.2.10). Catalysed by creatinine amidohydrolase: ACDW_37520.
  Creatinine => N-Methylhydantoin. Creatinine + H2O <=> N-Methylhydantoin + Ammonia (R02922, EC 3.5.4.21). Catalysed by cytosine/creatinine deaminase: ACDW_24520.
  N-Methylhydantoin <=> N-Carbamoylsarcosine. ATP + N-Methylhydantoin + 2 H2O <=> ADP + Orthophosphate + N-Carbamoylsarcosine (R03187, EC 3.5.2.14). Catalysed by N-methylhydantoinase A: ACDW_11910; N-methylhydantoinase B: ACDW_11900.
  L-Glutamate 5-semialdehyde => L-Glutamate. L-Glutamate 5-semialdehyde + NAD+ + H2O <=> L-Glutamate + NADH + H+ (R00245, EC 1.2.1.88). Catalysed by RHH-type transcriptional regulator, proline utilization regulon repressor / proline dehydrogenase / delta 1-pyrroline-5-carboxylate dehydrogenase: putA.
  (S)-1-Pyrroline-5-carboxylate => L-Glutamate. (S)-1-Pyrroline-5-carboxylate + NAD+ + 2 H2O <=> L-Glutamate + NADH + H+ (R00707, EC 1.2.1.88). Catalysed by RHH-type transcriptional regulator, proline utilization regulon repressor / proline dehydrogenase / delta 1-pyrroline-5-carboxylate dehydrogenase: putA.
  L-Proline => Hydroxyproline. L-Proline + 2-Oxoglutarate + Oxygen <=> Hydroxyproline + Succinate + CO2 (R01252, EC 1.14.11.2). Catalysed by prolyl 4-hydroxylase: ACDW_33730.
  L-1-Pyrroline-3-hydroxy-5-carboxylate => Hydroxyproline. Hydroxyproline + NAD+ <=> L-1-Pyrroline-3-hydroxy-5-carboxylate + NADH + H+ (R03291, EC 1.5.1.2). Catalysed by pyrroline-5-carboxylate reductase: ACDW_38430.
  L-1-Pyrroline-3-hydroxy-5-carboxylate => Hydroxyproline. Hydroxyproline + NADP+ <=> L-1-Pyrroline-3-hydroxy-5-carboxylate + NADPH + H+ (R03293, EC 1.5.1.2). Catalysed by pyrroline-5-carboxylate reductase: ACDW_38430.
  L-4-Hydroxyglutamate semialdehyde => L-erythro-4-Hydroxyglutamate. L-erythro-4-Hydroxyglutamate + NADH + H+ <=> L-4-Hydroxyglutamate semialdehyde + NAD+ + H2O (R05051, EC 1.2.1.88). Catalysed by RHH-type transcriptional regulator, proline utilization regulon repressor / proline dehydrogenase / delta 1-pyrroline-5-carboxylate dehydrogenase: putA.
  L-erythro-4-Hydroxyglutamate => (4R)-4-Hydroxy-2-oxoglutarate. L-erythro-4-Hydroxyglutamate + 2-Oxoglutarate <=> (4R)-4-Hydroxy-2-oxoglutarate + L-Glutamate (R05052, EC 2.6.1.1). Catalysed by aspartate aminotransferase: ACDW_33790.
  L-1-Pyrroline-3-hydroxy-5-carboxylate => L-erythro-4-Hydroxyglutamate. L-1-Pyrroline-3-hydroxy-5-carboxylate + NAD+ + 2 H2O <=> L-erythro-4-Hydroxyglutamate + NADH + H+ (R04444, EC 1.2.1.88). Catalysed by RHH-type transcriptional regulator, proline utilization regulon repressor / proline dehydrogenase / delta 1-pyrroline-5-carboxylate dehydrogenase: putA.
  L-1-Pyrroline-3-hydroxy-5-carboxylate => L-erythro-4-Hydroxyglutamate. L-1-Pyrroline-3-hydroxy-5-carboxylate + NADP+ + 2 H2O <=> L-erythro-4-Hydroxyglutamate + NADPH + H+ (R04445, EC 1.2.1.88). Catalysed by RHH-type transcriptional regulator, proline utilization regulon repressor / proline dehydrogenase / delta 1-pyrroline-5-carboxylate dehydrogenase: putA.
  L-Ornithine <=> L-Proline. L-Ornithine <=> L-Proline + Ammonia (R00671, EC 4.3.1.12). Catalysed by ornithine cyclodeaminase: ACDW_39420.

[Modules complete in this genome]
  Proline biosynthesis, glutamate => proline (M00015)
  Proline degradation, proline => glutamate (M00970)
